One subsystem of mbry_add_from_modelseed_4.xml_model (xinlia/BuildGEM), a genome-scale metabolic model of Methylocystis bryophila: 4 reactions.
The model file names no subsystems; reactions are grouped by the subsystem or pathway that their identifiers have in BiGG, VMH, KEGG or MetaCyc, so a group may be only a fragment of its pathway.

1. Benzoyl phosphate phosphohydrolase, EC 3.6.1.7
   Benzoyl phosphate + H2O → Benzoate + Phosphate + H+  (cytosol)
   KEGG R01421; MetaNetX MNXR106983

2. Acylamide aminohydrolase, EC 3.5.1.4
   Benzamide + H2O → NH3 + Benzoate  (cytosol)
   KEGG R05590; MetaNetX MNXR109702

3. 3-hydroxy-5-oxohexanoyl-CoA:acetate CoA-transferase, EC 2.8.3.-, 2.8.3.8
   3-Hydroxy-5-oxohexanoate + Acetyl-CoA → 3-Hydroxy-5-oxohexanoyl-CoA + Acetate  (cytosol)
   KEGG R07832; MetaNetX MNXR111417

4. mandelate racemase, EC 5.1.2.2
   (S)-Mandelate ⇌ (R)-Mandelate  (cytosol)
   Rhea 13948, 13947; KEGG R03791; MetaNetX MNXR108427

Subsystem: Aminobenzoate degradation